A KEGG organism pathway
Organism: Flavobacteriaceae bacterium UJ101 (Prokaryotes > Bacteria > Bacteroidota > unclassified Flavobacteriaceae)
Projected from a reference pathway through KEGG orthologs, so not all of it need apply to this organism.

Genes:
- rpoB (UJ101_01704): DNA-directed RNA polymerase [K03043; EC 2.7.7.6]
- rpoC (UJ101_01705): DNA-directed RNA polymerase [K03046; EC 2.7.7.6]
- rpoA (UJ101_01583): DNA-directed RNA polymerase [K03040; EC 2.7.7.6]

The pathway described above: RNA polymerase - Flavobacteriaceae bacterium UJ101
KEGG pathway fbu03020
Class: Genetic Information Processing > Transcription
